Butanoate metabolism in Klebsiella pneumoniae 646 1568
Subsystem of AGORA2 Klebsiella pneumoniae 646 1568, a genome-scale metabolic model of Klebsiella pneumoniae 646 1568, version 2.01. It holds 15 reactions and 27 genes.
Reactions are grouped by the subsystem they have in other AGORA2 strains.

- Acetoacetyl-CoA + Acetate ⇌ Acetoacetate + Acetyl-CoA in the cytoplasm. Acetyl-CoA:acetoacetyl-CoA transferase, reversible (EC 2.8.3.8), encoded by J054_RS13680 and J054_RS13680. MetaNetX MNXR340.
- (R)-3-hydroxybutyrate + NAD+ ⇌ Acetoacetate + H+ + NADH in the cytoplasm. (R)-3-Hydroxybutanoate:NAD+ oxidoreductase (EC 1.1.1.30), encoded by J054_RS19950 or J054_RS20910 or WP_002908202.1. MetaNetX MNXR943.
- (R)-Acetoin + CoA + NAD+ ⇌ Acetaldehyde + Acetyl-CoA + H+ + NADH in the cytoplasm. acetoin dehydrogenase complex (EC 2.3.1.190), encoded by J054_RS09385 and J054_RS09390 and unknown gene and J054_RS09380. MetaNetX MNXR9077.
- Acetate + Butanoyl-CoA ⇌ Acetyl-CoA + Butyrate in the cytoplasm. Acetyl-CoA:butyrate-CoA transferase, reversible (EC 2.8.3.8), encoded by J054_RS13680 and J054_RS13680. MetaNetX MNXR980.
- (S)-2-Acetolactate + H+ → (R)-Acetoin + CO2 in the cytoplasm. acetolactate decarboxylase (EC 4.1.1.5), encoded by J054_RS20900 or WP_002908205.1. MetaNetX MNXR79588.
- R R 2 3 Butanediol + NAD+ ⇌ (R)-Acetoin + H+ + NADH in the cytoplasm. R R butanediol dehydrogenase (EC 1.1.1.4), encoded by J054_RS20890. MetaNetX MNXR79587.
- Glutaconoyl-CoA ⇌ crotonoyl-CoA(4-) + CO2 in the cytoplasm. Glutaconyl-1-CoA carboxy-lyase, encoded by WP_004159719.1.
- crotonoyl-CoA(4-) + H+ + NADH ⇌ Butanoyl-CoA + NAD+ in the cytoplasm. acyl-CoA dehydrogenase (butanoyl-CoA) (EC 1.3.8.1), encoded by J054_RS18580 or J054_RS01365. MetaNetX MNXR410.
- Butanoyl-CoA + FAD → crotonoyl-CoA(4-) + FADH2 in the cytoplasm. acyl-CoA dehydrogenase (butanoyl-CoA), encoded by WP_004152018.1 or WP_004151338.1 or J054_RS19140 or J054_RS19150.
- FAD + glutaryl-CoA(5-) + H+ → crotonoyl-CoA(4-) + CO2 + FADH2 in the cytoplasm. glutaryl-CoA dehydrogenase (EC 1.3.8.6), no gene assigned. MetaNetX MNXR83034.
- D-Malate + NAD+ → CO2 + NADH + Pyruvate in the cytoplasm. malate decarboxylating oxidoreductase (decarboxylating) (EC 1.1.1.83), encoded by (J054_RS23760 or J054_RS25355) and (J054_RS23760 or J054_RS25355). MetaNetX MNXR3382.
- Acetoacetyl-CoA + H+ + NADPH → (S)-3-hydroxybutanoyl-CoA(4-) + NADP+ in the cytoplasm. acetoacetyl-CoA reductase reversible, encoded by WP_004151181.1 or J054_RS20920 or J054_RS20920 or WP_004151181.1.
- (S)-3-hydroxybutanoyl-CoA(4-) ⇌ (R)-3-hydroxybutanoyl-CoA(4-) in the cytoplasm. (S)-3-Hydroxybutanoyl-coa[c] 3-epimerase (EC 5.1.2.3), encoded by J054_RS00795 or J054_RS11090 or J054_RS11090 or J054_RS00795. MetaNetX MNXR6494.
- H2O + NAD+ + Succinic semialdehyde ⇌ 2 H+ + NADH + Succinate in the cytoplasm. succinate-semialdehyde dehydrogenase (NAD), reversible (EC 1.2.1.16, 1.2.1.24), encoded by J054_RS17335 or J054_RS18170 or WP_004146794.1. MetaNetX MNXR4909.
- H2O + NADP+ + Succinic semialdehyde ⇌ 2 H+ + NADPH + Succinate in the cytoplasm. succinate-semialdehyde dehydrogenase (NADP), reversible (EC 1.2.1.16), encoded by J054_RS09310. MetaNetX MNXR4910.

Genes: J054_RS00795, J054_RS11090, J054_RS13680, J054_RS20900, WP_002908205.1, J054_RS18580, J054_RS01365, WP_004152018.1, WP_004151338.1, J054_RS19140, J054_RS19150, J054_RS09385, J054_RS09390, J054_RS09380, J054_RS19950, J054_RS20910, WP_002908202.1, J054_RS20890, WP_004159719.1, J054_RS23760, J054_RS25355, WP_004151181.1, J054_RS20920, J054_RS17335, J054_RS18170, WP_004146794.1, J054_RS09310